output_pathwaytools_HS (PaulineGHG/aucomana): pyridoxal 5'-phosphate salvage II (plants)
Organism: an organism or community that the file does not name
5 reactions and 3 genes.

- ATP + pyridoxine → H+ + ADP + pyridoxine 5'-phosphate in the cytosol. pyridoxal kinase, encoded by (CP000802_1_1704) or (CP000802_1_2542).
- dioxygen + pyridoxine 5'-phosphate → hydrogen peroxide + pyridoxal 5'-phosphate in the cytosol. pyridoxamine 5'-phosphate oxidase, encoded by CP000802_1_1706.
- ATP + pyridoxamine → H+ + ADP + pyridoxamine 5'-phosphate in the cytosol. pyridoxal kinase, encoded by (CP000802_1_1704) or (CP000802_1_2542).
- dioxygen + H2O + pyridoxamine 5'-phosphate → ammonium + hydrogen peroxide + pyridoxal 5'-phosphate in the cytosol. pyridoxamine 5'-phosphate oxidase, encoded by CP000802_1_1706.
- pyridoxal + ATP → pyridoxal 5'-phosphate + H+ + ADP in the cytosol. pyridoxal kinase, encoded by (CP000802_1_1704) or (CP000802_1_2542).